817.0 (lanl/friendlyNets): Porphyrin and chlorophyll metabolism
Organism: Bacteroides fragilis
37 reactions and 21 genes.
The model file names no subsystems; reactions are grouped by the subsystem or pathway that their identifiers have in BiGG, VMH, KEGG or MetaCyc, so a group may be only a fragment of its pathway.

reaction | equation | compartment | EC | gene rule | PMID
ATP:cob(I)yrinic acid-a,c-diamide Cobeta-adenosyltransferase | Cob(I)yrinate diamide + ATP + H+ -> Triphosphate + Adenosyl cobyrinate diamide | cytosol | 2.5.1.17 | WP_005791480.1 or WP_005787989.1 | -
adenosylcobyric acid synthase (glutamine-hydrolysing) | 4 H2O + 4 ATP + 4 L-Glutamine + Adenosyl cobyrinate diamide -> 4 ADP + 4 Phosphate + 4 L-Glutamate + 4 H+ + Adenosylcobyric acid | cytosol | 6.3.5.10 | WP_005787973.1 | -
L-Glutamate:tRNA(Glu) ligase (AMP-forming) | tRNA-Glu + ATP + L-Glutamate -> L-Glutamyl-tRNA-Glu + PPi + AMP + H+ | cytosol | 6.1.1.17, 6.1.1.24 | WP_005791502.1 | -
adenosylcobyric acid:(R)-1-aminopropan-2-yl phosphate ligase | (R)-1-Aminopropan-2-yl phosphate + Adenosylcobyric acid + ATP -> Adenosyl cobinamide phosphate + ADP + Phosphate + H+ | cytosol | 6.3.1.10 | WP_161799606.1 | -
Adenosyl cobinamide phosphate guanyltransferase | GTP + Adenosyl cobinamide phosphate -> Adenosylcobinamide-GDP + PPi + H+ | cytosol | 2.7.7.62 | WP_005793626.1 | -
Adenosylcobalamin 5'-phosphate synthase | alpha-Ribazole + Adenosylcobinamide-GDP <-> Calomide + H+ + GMP | cytosol | 2.7.8.26 | WP_005793621.1 | -
adenosylcobyric acid:(R)-1-aminopropan-2-ol ligase (ADP-forming) | 1-Aminopropan-2-ol + ATP + Adenosylcobyric acid -> ADP + Phosphate + H+ + Adenosyl cobinamide | cytosol | 6.3.1.10 | WP_161799606.1 | -
Adenosyl cobinamide kinase | Adenosyl cobinamide + ATP -> ADP + H+ + Adenosyl cobinamide phosphate | cytosol | 2.7.1.156 | WP_005793626.1 | -
rxn04413 | GTP + Adenosyl cobinamide -> GDP + H+ + Adenosyl cobinamide phosphate | cytosol | 2.7.1.156 | WP_005793626.1 | -
L-threonine-O-3-phosphate carboxy-lyase | L-Threonine phosphate + H+ -> CO2 + (R)-1-Aminopropan-2-yl phosphate | cytosol | 4.1.1.81 | WP_146351644.1 | -
coproporphyrinogen-III:S-adenosyl-L-methionine oxidoreductase(decarboxylating) | CoproporphyrinogenIII + 2 S-Adenosyl-L-methionine -> ProtoporphyrinogenIX + 2 5'-Deoxyadenosine + 2 CO2 + 2 L-Methionine | cytosol | 1.3.98.3, 1.3.99.22 | WP_032556636.1 | -
Protoporphyrinogen-IX:oxygen oxidoreductase | 3 O2 + 2 ProtoporphyrinogenIX -> 2 Protoporphyrin + 6 H2O | cytosol | 1.3.3.4 | WP_234080155.1 | -
protoporphyrinogen oxidase | 3 O2 + ProtoporphyrinogenIX <-> 3 H2O2 + Protoporphyrin | cytosol | 1.3.3.4 | WP_234080155.1 | -
hydrogenobyrinic-acid-a,c-diamide:cobalt cobalt-ligase (ADP-forming) | Hydrogenobyrinate diamide + H2O + ATP + Co2+ -> Cob(II)yrinate diamide + ADP + Phosphate + 2 H+ | cytosol | 6.6.1.2 | WP_234080275.1 | -
ATP:cobinamide Cobeta-adenosyltransferase | Cobinamide + ATP + H+ -> Triphosphate + Adenosyl cobinamide | cytosol | 2.5.1.17 | WP_005791480.1 or WP_005787989.1 | -
ATP:cob(I)alamin Co-beta-adenosyltransferase | ATP + Cbl -> Calomide + Triphosphate | cytosol | 2.5.1.17 | WP_005791480.1 or WP_005787989.1 | -
Nicotinate-nucleotide:dimethylbenzimidazole phospho-D-ribosyltransferase | Dimethylbenzimidazole + Nicotinate ribonucleotide <-> H+ + Niacin + alpha-Ribazole 5'-phosphate | cytosol | 2.4.2.21 | WP_005793623.1 | -
alpha-ribazole 5-phosphate phosphatase | alpha-Ribazole 5'-phosphate + H2O -> alpha-Ribazole + Phosphate | cytosol | 3.1.3.73 | WP_005787967.1 | -
precorrin-3B C17-methyltransferase | Cobalt-precorrin 3 + S-Adenosyl-L-methionine <-> S-Adenosyl-homocysteine + Cobalt-precorrin 4 | cytosol | 2.1.1.131 | WP_014298969.1 | -
cobalt-precorrin-4 methyltransferase | S-Adenosyl-L-methionine + Cobalt-precorrin 4 <-> S-Adenosyl-homocysteine + Cobalt-precorrin 5 + H+ | cytosol | 2.1.1.133 | WP_005788023.1 | -
S-adenosyl-L-methionine:cobalt-precorrin-5B (C1)-methyltransferase | S-Adenosyl-L-methionine + Cobalt-precorrin 5B <-> Cobalt-precorrin 6 + S-Adenosyl-homocysteine + H+ | cytosol | 2.1.1.195 | WP_010993058.1 | -
rxn07588 | Cobalt-precorrin 6B + S-Adenosyl-L-methionine <-> S-Adenosyl-homocysteine + H+ + Cobalt-precorrin 7 | cytosol | 2.1.1.-, 2.1.1.132 | WP_193759185.1 | -
S-adenosyl-L-methionine:cobalt-precorrin-7 C5-methyltransferase | S-Adenosyl-L-methionine + Cobalt-precorrin 7 <-> S-Adenosyl-homocysteine + H+ + Cobalt-precorrin 8 | cytosol | 2.1.1.289 | WP_193759185.1 | -
S-adenosyl-L-methionine:cobalt-factor-II C20-methyltransferase | S-Adenosyl-L-methionine + Cobalt-precorrin 2 <-> Cobalt-factor III + S-Adenosyl-homocysteine + H+ | cytosol | 2.1.1.151 | WP_005787514.1 | -
precorrin-8X methylmutase | Cobalt-precorrin 8 + 2 H+ <-> Cobyrinate | cytosol | 5.4.1.2, 5.4.99.60 | WP_014298969.1 | -
cobyrinate:L-glutamine amido-ligase (ADP-forming) | 2 H2O + 2 ATP + 2 L-Glutamine + Cobyrinate -> 2 ADP + 2 Phosphate + 2 L-Glutamate + 2 H+ + Cob(II)yrinate diamide | cytosol | 6.3.5.11 | WP_032590186.1 | -
S-adenosyl-L-methionine:precorrin-7 C15-methyltransferase (C-12-decarboxylating) | Cobalt-precorrin 7 + S-Adenosyl-L-methionine -> CO2 + S-Adenosyl-homocysteine + Cobalt-precorrin 8 | cytosol | 2.1.1.196 | WP_193759185.1 | -
precorrin-6A reductase | NADPH + H+ + Cobalt-precorrin 6 <-> NADP + Cobalt-precorrin 6B | cytosol | 1.3.1.54 | WP_010993058.1 | -
cobalt-precorrin 5A acylhydrolase | H2O + Cobalt-precorrin 5 <-> Cobalt-precorrin 5B + Acetaldehyde | cytosol | 3.7.1.12 | WP_005788023.1 | -
5-aminolevulinate hydro-lyase (adding 5-aminolevulinate and cyclizing; porphobilinogen-forming) | 2 5-Aminolevulinate -> 2 H2O + H+ + Porphobilinogen | cytosol | 4.2.1.24 | - | -
porphobilinogen:(4-[2-carboxyethyl]-3-[carboxymethyl]pyrrol-2-yl)methyltransferase (hydrolysing) | 4 Porphobilinogen + H2O -> 4 NH3 + Hydroxymethylbilane | cytosol | 2.5.1.61, 4.3.1.8 | - | -
Hydroxymethylbilane hydro-lyase(cyclizing) | Hydroxymethylbilane <-> UroporphyrinogenIII + H2O | cytosol | 4.2.1.75 | WP_005783649.1 | -
S-Adenosyl-L-methionine:uroporphyrin-III C-methyltransferase | 2 S-Adenosyl-L-methionine + UroporphyrinogenIII -> 2 S-Adenosyl-homocysteine + H+ + Precorrin 2 | cytosol | 2.1.1.107 | - | -
S-Adenosyl-L-methionine:uroporphyrin-III C-methyltransferase | Precorrin 2 + NAD -> NADH + 2 H+ + Sirohydrochlorin | cytosol | 1.3.1.76 | - | -
sirohydrochlorin cobalt-lyase | Co2+ + Sirohydrochlorin <-> Cobalt-precorrin 2 + 2 H+ | cytosol | 4.99.1.3 | WP_042987010.1 | -
S-Adenosyl-L-methionine:uroporphyrin-III C-methyltransferase | Sirohydrochlorin + Fe2+ -> 2 H+ + Siroheme | cytosol | 4.99.1.4 | - | -
7(1)-hydroxychlorophyll-a:NAD+ oxidoreductase | NAD + 7(1)-Hydroxychlorophyll a -> NADH + H+ + Chlorophyll b | cytosol | 1.1.1.294 | - | -